blankName (saracardoso/Metabolic_Models): Cholesterol biosynthesis 1 (Bloch pathway)
Organism: Homo sapiens
27 reactions and 21 genes.

reaction | equation | compartment | EC | gene rule | PMID
MAR01440 | 2 H+ + HMG-CoA + 2 NADPH => (R)-mevalonate + CoA + 2 NADP+ | cytosol | 1.1.1.34 | HMGCR | 10698924, 11108725, 12454262, 3745272, 3883347
MAR01445 | (R)-mevalonate + ATP => (R)-5-phosphomevalonate + ADP + H+ | cytosol | 2.7.1.36 | MVK | 1377680, 14730012, 11108725, 11111075, 12121718, 14730012, 17180682, 7904598
MAR01448 | (R)-5-diphosphomevalonate + ADP <=> (R)-5-phosphomevalonate + ATP | cytosol | 2.7.4.2 | PMVK | 16519518, 14729858, 10191291, 11108725, 12121718, 14729858, 17180682, 8663599
MAR01454 | isopentenyl-pPP => dimethylallyl-PP | cytosol | 5.3.3.2 | IDI1 or IDI2 | 8806705, 11108725, 12121718, 17180682, 8806705
MAR01465 | PPi + presqualene-PP <=> 2 farnesyl-PP | cytosol | 2.5.1.21 | FDFT1 | 10896663, 11108725, 1527001, 17180682, 7864626, 8509416
MAR01467 | H+ + NADPH + presqualene-PP => NADP+ + PPi + squalene | cytosol | 2.5.1.21 | FDFT1 | 10896663, 10449533, 1527001, 7864626, 8509416
MAR01470 | H+ + NADPH + O2 + squalene => H2O + NADP+ + squalene 2,3-oxide | cytosol | 1.14.13.132 | SQLE | 10666321, 10484604, 10666321, 11108725, 7946524, 8993542
MAR01473 | squalene 2,3-oxide => lanosterol | cytosol | 5.4.99.7 | LSS | 8593458, 5918048, 10484604, 11108725, 7639730, 7946524, 8993542
MAR01477 | H+ + lanosterol + NADPH + O2 => 4,4-dimethyl-14alpha-hydroxymethyl-5alpha-cholesta-8,24-dien-3beta-ol + H2O + NADP+ | cytosol | 1.14.13.70 | CYP51A1 | - Closed in the default model.
MAR01478 | 4,4-dimethyl-14alpha-hydroxymethyl-5alpha-cholesta-8,24-dien-3beta-ol + H+ + NADPH + O2 => 4,4-dimethyl-14alpha-formyl-5alpha-cholesta-8,24-dien-3beta-ol + 2 H2O + NADP+ | cytosol | 1.14.13.70 | CYP51A1 | - Closed in the default model.
MAR01479 | 4,4-dimethyl-14alpha-formyl-5alpha-cholesta-8,24-dien-3beta-ol + NADPH + O2 => 4,4-dimethyl-5alpha-cholesta-8,14,24-trien-3beta-ol + formate + H2O + NADP+ | cytosol | 1.14.13.70 | CYP51A1 | 11111101 Closed in the default model.
MAR01484 | 4,4-dimethyl-5alpha-cholesta-8,14,24-trien-3beta-ol + H+ + NADPH => 14-demethyllanosterol + NADP+ | cytosol | 1.3.1.70 | LBR or TM7SF2 | 16784888, 11969204, 7946524
MAR01490 | 14-demethyllanosterol + H+ + NADPH + O2 => 4alpha-hydroxymethyl-4beta-methyl-5alpha-cholesta-8,24-dien-3beta-ol + H2O + NADP+ | cytosol | 1.14.13.72 | MSMO1 or FAXDC2 | -
MAR01493 | 4alpha-hydroxymethyl-4beta-methyl-5alpha-cholesta-8,24-dien-3beta-ol + H+ + NADPH + O2 => 4alpha-formyl-4beta-methyl-5alpha-cholesta-8,24-dien-3beta-ol + 2 H2O + NADP+ | cytosol | 1.14.13.72 | MSMO1 or FAXDC2 | -
MAR01494 | 4alpha-formyl-4beta-methyl-5alpha-cholesta-8,24-dien-3beta-ol + H+ + NADPH + O2 => 4alpha-carboxy-4beta-methyl-5alpha-cholesta-8,24-dien-3beta-ol + H2O + NADP+ | cytosol | 1.14.13.72 | MSMO1 or FAXDC2 | -
MAR01495 | 4alpha-carboxy-4beta-methyl-5alpha-cholesta-8,24-dien-3beta-ol + NADP+ => 3-keto-4-methylzymosterol + CO2 + H+ + NADPH | cytosol | 1.1.1.170 | NSDHL or MAGEA2B or MAGEA2 | 10369263, 11969204, 12837764, 14506130, 7946524
MAR01500 | 3-keto-4-methylzymosterol + 3 H+ + NADP+ <=> 4alpha-methylzymosterol + NADPH | cytosol | 1.1.1.270 | HSD17B7 | 11969204, 10544267, 12732193, 12829805
MAR01502 | 4alpha-methylzymosterol + H+ + NADPH + O2 => 4alpha-hydroxymethyl-5alpha-cholesta-8,24-dien-3beta-ol + H2O + NADP+ | cytosol | 1.14.13.72 | MSMO1 or FAXDC2 | -
MAR01503 | 4alpha-hydroxymethyl-5alpha-cholesta-8,24-dien-3beta-ol + H+ + NADPH + O2 => 4alpha-formyl-5alpha-cholesta-8,24-dien-3beta-ol + 2 H2O + NADP+ | cytosol | 1.14.13.72 | MSMO1 or FAXDC2 | -
MAR01504 | 4alpha-formyl-5alpha-cholesta-8,24-dien-3beta-ol + H+ + NADPH + O2 => 4alpha-carboxy-5alpha-cholesta-8,24-dien-3beta-ol + H2O + NADP+ | cytosol | 1.14.13.72 | MSMO1 or FAXDC2 | -
MAR01505 | 4alpha-carboxy-5alpha-cholesta-8,24-dien-3beta-ol + NADP+ => 5alpha-cholesta-8,24-dien-3-one + CO2 + H+ + NADPH | cytosol | 1.1.1.170 | NSDHL | 14506130
MAR01509 | 5alpha-cholesta-8,24-dien-3-one + H+ + NADPH => NADP+ + zymosterol | cytosol | 1.1.1.270 | HSD17B7 | 11969204
MAR01512 | zymosterol => 5alpha-cholesta-7,24-dien-3beta-ol | cytosol | 5.3.3.5 | EBP | 10391218, 10391219, 12133002, 2422166, 7946524
MAR01516 | 5alpha-cholesta-7,24-dien-3beta-ol + H+ + NADPH + O2 => 7-dehydrodesmosterol + 2 H2O + NADP+ | cytosol | 1.14.21.6 | SC5D | 12189593, 12812989, 11969204
MAR01519 | 7-dehydrodesmosterol + H+ + NADPH => desmosterol + NADP+ | cytosol | 1.3.1.21 | DHCR7 | 9465114, 15670717, 9465114, 11111101
MAR01526 | desmosterol + H+ + NADPH => cholesterol + NADP+ | cytosol | 1.3.1.72 | DHCR24 | 11519011, 15670717, 7946524, 9465114
MAR01496 | 4alpha-carboxy-4beta-methyl-5alpha-cholesta-8,24-dien-3beta-ol + NAD+ => 3-keto-4-methylzymosterol + CO2 + H+ + NADH | cytosol | 1.1.1.170 | NSDHL | 14506130, 10369263, 11969204, 12837764, 14506130, 7946524

Genes: HMGCR, MVK, PMVK, IDI1, IDI2, FDFT1, SQLE, LSS, CYP51A1, LBR, TM7SF2, MSMO1, FAXDC2, NSDHL, MAGEA2B, MAGEA2, HSD17B7, EBP, SC5D, DHCR7, DHCR24